Path2Models BMID000000141014: Phosphonate and phosphinate metabolism
Organism: Enterobacter asburiae (strain LF7a)
8 reactions and 12 genes.
The model assigns no subsystems; reactions are grouped by the KEGG pathway of their KEGG reaction, so a group may be only a fragment of its pathway. Arrows are two-way because the pipeline did not curate directions.

- H2O + hydrogen phosphonatoacetate(2-) <=> H(+) + acetate + phosphate in the intracellular. Phosphonoacetate phosphonohydrolase (EC 3.11.1.2), encoded by Entas_0348.
- H(+) + CoA + N-acetyl demethylphosphinothricin <=> acetyl-CoA(4-) + demethyl-phosphinothricin in the intracellular. acetyl-CoA:demethylphosphinothricin N-acetyltransferase (EC 2.3.1.-), encoded by Entas_2291 or Entas_2896.
- (2-aminoethyl)phosphonic acid zwitterion + pyruvate <=> L-alanine zwitterion + phosphonoacetaldehyde in the intracellular. (2-Aminoethyl)phosphonate:pyruvate aminotransferase (EC 2.6.1.37), encoded by Entas_0045.
- H2O + phosphonoacetaldehyde <=> H(+) + acetaldehyde + phosphate in the intracellular. 2-Phosphonoacetaldehyde phosphonohydrolase (EC 3.11.1.1), encoded by Entas_0044.
- H(+) + methylphosphonate + ATP <=> alpha-D-ribose 1-methylphosphonate 5-triphosphate + adenine in the intracellular. RXN0-6732.c (EC 2.7.8.37), encoded by Entas_0337 or Entas_0340 or Entas_0341 or Entas_0342.
- 2 H(+) + diphosphate(3-) + alpha-D-ribose 1-methylphosphonate 5-phosphate <=> alpha-D-ribose 1-methylphosphonate 5-triphosphate + H2O in the intracellular. RXN0-6733.c (EC 3.6.1.63), encoded by Entas_0336.
- alpha-D-ribose 1-methylphosphonate 5-phosphate <=> kegg_C20440 + methane in the intracellular. alpha-D-Ribose 1-methylphosphonate 5-phosphate <=> alpha-D-Ribose-1,2-cyclic-phosphate-5-phosphate + Methane (EC 4.7.1.1), encoded by Entas_0339.
- kegg_C20440 + H2O <=> alpha-D-ribose 1,5-bisphosphate in the intracellular. alpha-D-Ribose-1,2-cyclic-phosphate-5-phosphate + H2O <=> D-Ribose 1,5-bisphosphate (EC 3.1.4.55), encoded by Entas_0333.